# Cardiolipin Biosynthesis CL(20:4(5Z,8Z,11Z,14Z)/18:4(6Z,9Z,12Z,15Z)/18:2(9Z,12Z)/18:1(9Z)) (SMP0244333)

Organism: Homo sapiens
Category: Metabolite Pathway / Metabolic

## Reactions among these elements
1. Dihydroxyacetone phosphate + NADH => Glycerol 3-phosphate + NAD; catalysed by Glycerol-3-phosphate dehydrogenase [NAD(+)], cytoplasmic (GPD1)
2. Arachidonyl-CoA + Glycerol 3-phosphate => Coenzyme A + LysoPA(20:4(5Z,8Z,11Z,14Z)/0:0); catalysed by Glycerol-3-phosphate acyltransferase (GPAM)

## Proteins
Glycerol-3-phosphate dehydrogenase [NAD(+)], cytoplasmic (GPD1, P21695); 1-Acyl-sn-glycerol-3-phosphate acyltransferase epsilon (AGPAT5, Q9NUQ2); Phosphatidate cytidylyltransferase 2 (CDS2, O95674); CDP-diacylglycerol--glycerol-3-phosphate 3-phosphatidyltransferase, mitochondrial (PGS1, Q32NB8); Phosphatidylglycerophosphatase and protein-tyrosine phosphatase 1 (PTPMT1, Q8WUK0); Cardiolipin synthase (CRLS1, Q9UJA2); Glycerol-3-phosphate acyltransferase

## Genes in the diagram
GPAM

## Metabolites
Arachidonyl-CoA; CDP-DG(18:2(9Z,12Z)/18:1(9Z)); Coenzyme A; Cytidine monophosphate; Cytidine triphosphate; Dihydroxyacetone phosphate; Glycerol 3-phosphate; Hydrogen Ion; LysoPA(20:4(5Z,8Z,11Z,14Z)/0:0); NAD; NADH; PA(20:4(5Z,8Z,11Z,14Z)/18:4(6Z,9Z,12Z,15Z)); PG(16:0/16:0); Phosphate; Pyrophosphate; Stearidonoyl-CoA; Water

## Description
Cardiolipin (CL) is an important component of the inner mitochondrial membrane where it constitutes about 20% of the total lipid composition. It is essential for the optimal function of numerous enzymes that are involved in mitochondrial energy metabolism (Wikipedia). Cardiolipin biosynthesis occurs mainly in the mitochondria, but there also exists an alternative synthesis route for CDP-diacylglycerol that takes place in the endoplasmic reticulum. This second route may supplement this pathway. All membrane-localized enzymes are coloured dark green in the image. First, dihydroxyacetone phosphate (or glycerone phosphate) from glycolysis is used by the cytosolic enzyme glycerol-3-phosphate dehydrogenase [NAD(+)] to synthesize sn-glycerol 3-phosphate. Second, the mitochondrial outer membrane enzyme glycerol-3-phosphate acyltransferase esterifies an acyl-group to the sn-1 position of sn-glycerol 3-phosphate to form 1-acyl-sn-glycerol 3-phosphate (lysophosphatidic acid or LPA). Third, the enzyme 1-acyl-sn-glycerol-3-phosphate acyltransferase converts LPA into phosphatidic acid (PA or 1,2-diacyl-sn-glycerol 3-phosphate) by esterifying an acyl-group to the sn-2 position of the glycerol backbone. PA is then transferred to the inner mitochondrial membrane to continue cardiolipin synthesis. Fourth, magnesium-dependent phosphatidate cytidylyltransferase catalyzes the conversion of PA into CDP-diacylglycerol. Fifth, CDP-diacylglycerol--glycerol-3-phosphate 3-phosphatidyltransferase synthesizes phosphatidylglycerophosphate (PGP). Sixth, phosphatidylglycerophosphatase and protein-tyrosine phosphatase dephosphorylates PGP to form phosphatidylglycerol (PG). Last, cardiolipin synthase catalyzes the synthesis of cardiolipin by transferring a phosphatidyl group from a second CDP-diacylglycerol to PG. It requires a divalent metal cation cofactor.

## References
PMID 16678169, PMID 21173190, PMID 22409430, PMID 16460752, PMID 24549054, PMID 7772607, PMID 14702039, PMID 17974005